PHAs Metabolism in Eubacterium oxidoreducens DSM 3217
Subsystem of EMBL GEMs Eubacterium oxidoreducens DSM 3217, a genome-scale metabolic model of Eubacterium oxidoreducens DSM 3217. It holds 6 reactions and 1 gene.
The model file names no subsystems; reactions are grouped by the subsystem or pathway that their identifiers have in BiGG, VMH, KEGG or MetaCyc, so a group may be only a fragment of its pathway.

1. 3 Hydroxyacyl ACPCoA Transacylase (3HAACOAT120)
   (R)-3-Hydroxydodecanoyl-[acyl-carrier protein] + CoA <-> Acyl carrier protein + (R)-3-Hydroxydodecanoyl-CoA  (cytosol)

2. 3 Hydroxyacyl ACPCoA Transacylase (3HAACOAT140)
   (R)-3-Hydroxytetradecanoyl-[acyl-carrier protein] + CoA <-> Acyl carrier protein + (R)-3-hydroxytetradecanoyl-coa  (cytosol)

3. 3 Hydroxyacyl ACPCoA Transacylase (3HAACOAT60)
   (R)-3-Hydroxyhexanoyl-[acyl-carrier protein] + CoA <-> Acyl carrier protein + (R)-Hydroxyhexanoyl-CoA  (cytosol)

4. 3R  3 Hydroxyacyl CoANADP oxidoreductase (RHACOAR60), EC 1.1.1.36
   3-Oxohexanoyl-CoA + H+ + NADPH <-> NADP+ + (R)-Hydroxyhexanoyl-CoA  (cytosol)
   Genes: WP_090173871.1

5. 3R  3 Hydroxyacyl CoANADP oxidoreductase (RHACOAR140), EC 1.1.1.36
   3-Oxotetradecanoyl-CoA + H+ + NADPH <-> NADP+ + (R)-3-hydroxytetradecanoyl-coa  (cytosol)
   Genes: WP_090173871.1

6. R  Hydroxyacyl CoANADP oxidoreductase (RHACOAR120)
   3-Oxododecanoyl-CoA + H+ + NADPH <-> NADP+ + (R)-3-Hydroxydodecanoyl-CoA  (cytosol)
   Genes: WP_090173871.1